One subsystem of Model Exported from COBRA Toolbox (hongzhonglu/yeast_GEM_multi_omics_analysis), a genome-scale metabolic model of Saccharomyces cerevisiae S288C: 4 reactions and 3 genes.

- ATP + CoA + itaconate <=> ADP + itaconyl-CoA + phosphate in the cytoplasm. itaconate-CoA ligase (ADP-forming), encoded by LSC2 [YGR244C] and LSC1 [YOR142W].
- cis-aconitate <=> trans-aconitate in the cytoplasm. spontaneous cis-aconitate(3-) to trans-aconitate, no gene assigned.
- cis-aconitate <=> trans-aconitate in the cytoplasm. spontaneous cis-aconitate(3-) to trans-aconitate, no gene assigned.
- S-adenosyl-L-methionine + trans-aconitate => (2E)-3-(methoxycarbonyl)pent-2-enedioic acid + S-adenosyl-L-homocysteine in the cytoplasm. trans-aconitate 3-methyltransferase, encoded by TMT1 [YER175C].

Genes: LSC2, LSC1, TMT1

Subsystem: C5-branched dibasic acid metabolism